One subsystem of ecoli_k12_genome (kshitijtandon/fisabio-gapseq-workshop), a genome-scale metabolic model of an organism or community that the file does not name: 5 reactions and 3 genes.

1. O-acetyl-L-homoserine:methanethiol 3-amino-3-carboxypropyltransferase, EC 2.5.1.49
   MTTL + O-Acetyl-L-homoserine -> H+ + L-Methionine + Acetate  (cytosol)
   Genes: NP_418374.1

2. O-acetyl-L-homoserine:hydrogen sulfide S-(3-amino-3-carboxypropyl)transferase, EC 2.5.1.49
   O-Acetyl-L-homoserine + H2S -> Acetate + Homocysteine  (cytosol)
   Genes: NP_418374.1

3. 5-Methylthio-5-deoxy-D-ribose-1-phosphate ketol-isomerase, EC 5.3.1.23
   methylthioribose-1-phosphate <-> methylthioribulose-1-phosphate  (cytosol)

4. O3-acetyl-L-serine:thiosulfate 2-amino-2-carboxyethyltransferase (reducing, L-cysteine-forming), EC 2.5.1.47
   O-Acetyl-L-serine + H2S2O3 + trdrd -> H+ + Acetate + L-Cysteine + Sulfite + trdox  (cytosol)
   Genes: NP_416909.1 or NP_416916.1 or NP_418374.1

5. S-methyl-5-thioribose-1-phosphate isomerase, EC 5.3.1.23
   5-Deoxyribose-1-phosphate <-> 5-deoxy-D-ribulose-1-phosphate-c0  (cytosol)

Subsystem: S-methyl-5-thio-alpha-D-ribose 1-phosphate degradation II